One subsystem of Path2Models BMID000000140507, a genome-scale metabolic model of Listeria monocytogenes serotype 4b (strain F2365): 2 reactions and 2 genes.
The model assigns no subsystems; reactions are grouped by the KEGG pathway of their KEGG reaction, so a group may be only a fragment of its pathway. Arrows are two-way because the pipeline did not curate directions.

- H2O + hydrogen phosphonatoacetate(2-) <=> H(+) + acetate + phosphate in the intracellular. Phosphonoacetate phosphonohydrolase (EC 3.11.1.2), encoded by LMOf2365_0386.
- H(+) + CoA + N-acetyl demethylphosphinothricin <=> acetyl-CoA(4-) + demethyl-phosphinothricin in the intracellular. acetyl-CoA:demethylphosphinothricin N-acetyltransferase (EC 2.3.1.-), encoded by LMOf2365_1419.

Genes: LMOf2365_0386, LMOf2365_1419

Subsystem: Phosphonate and phosphinate metabolism